One subsystem of HCT_116_Zielinski_2017_core (PhysiCelldFBA/dfba_sbml_models), a genome-scale metabolic model of Homo sapiens: 5 reactions and 56 genes.
The model file names no subsystems; reactions are grouped by the subsystem or pathway that their identifiers have in BiGG, VMH, KEGG or MetaCyc, so a group may be only a fragment of its pathway.

- H+ + NADPH + Oxidized thioredoxin -> NADP+ + Reduced thioredoxin in the cytosol. thioredoxin reductase (NADPH) (EC 1.6.4.5, 1.8.1.9), encoded by TXNRD1 or TXNRD1 or TXNRD1 or TXNRD1.
- 5 H+ [mitochondrion] + NADH [mitochondrion] + Ubiquinone-10 [mitochondrion] -> NAD+ [mitochondrion] + Ubiquinol-10 [mitochondrion] + 4 H+ [t]. NADH2 u10m, encoded by (NDUFA12 and NDUFA13 and MT-ND1 and MT-ND2 and MT-ND3 and MT-ND4 and MT-ND4L and MT-ND5 and MT-ND6 and NDUFA1 and NDUFA10 and NDUFA11 and NDUFA2 and NDUFA3 and COXFA4 and NDUFA5 and NDUFA6 and NDUFA7 and NDUFA8 and NDUFA9 and NDUFAB1 and NDUFB1 and NDUFB10 and NDUFB2 and NDUFB3 and NDUFB4 and NDUFB5 and NDUFB6 and NDUFB7 and NDUFB8 and NDUFB9 and NDUFC1 and NDUFC2 and NDUFS1 and NDUFS2 and NDUFS3 and NDUFS4 and NDUFS5 and NDUFS6 and NDUFS7 and NDUFS8 and NDUFV1 and NDUFV2 and NDUFV3 and TUSC3) or (NDUFA12 and NDUFA13 and MT-ND1 and MT-ND2 and MT-ND3 and MT-ND4 and MT-ND4L and MT-ND5 and MT-ND6 and NDUFA1 and NDUFA10 and NDUFA11 and NDUFA2 and NDUFA3 and COXFA4 and NDUFA5 and NDUFA6 and NDUFA7 and NDUFA8 and NDUFA9 and NDUFAB1 and NDUFB1 and NDUFB10 and NDUFB2 and NDUFB3 and NDUFB4 and NDUFB5 and NDUFB6 and NDUFB7 and NDUFB8 and NDUFB9 and NDUFC1 and NDUFC2 and NDUFS1 and NDUFS2 and NDUFS3 and NDUFS4 and NDUFS5 and NDUFS6 and NDUFS7 and NDUFS8 and NDUFV1 and NDUFV2 and NDUFV3 and TUSC3) or (NDUFA12 and NDUFA13 and MT-ND1 and MT-ND2 and MT-ND3 and MT-ND4 and MT-ND4L and MT-ND5 and MT-ND6 and NDUFA1 and NDUFA10 and NDUFA11 and NDUFA2 and NDUFA3 and COXFA4 and NDUFA5 and NDUFA6 and NDUFA7 and NDUFA8 and NDUFA9 and NDUFAB1 and NDUFB1 and NDUFB10 and NDUFB2 and NDUFB3 and NDUFB4 and NDUFB5 and NDUFB6 and NDUFB7 and NDUFB8 and NDUFB9 and NDUFC1 and NDUFC2 and NDUFS1 and NDUFS2 and NDUFS3 and NDUFS4 and NDUFS5 and NDUFS6 and NDUFS7 and NDUFS8 and NDUFV1 and NDUFV2 and NDUFV3 and TUSC3) or (NDUFA12 and NDUFA13 and MT-ND1 and MT-ND2 and MT-ND3 and MT-ND4 and MT-ND4L and MT-ND5 and MT-ND6 and NDUFA1 and NDUFA10 and NDUFA11 and NDUFA2 and NDUFA3 and COXFA4 and NDUFA5 and NDUFA6 and NDUFA7 and NDUFA8 and NDUFA9 and NDUFAB1 and NDUFB1 and NDUFB10 and NDUFB2 and NDUFB3 and NDUFB4 and NDUFB5 and NDUFB6 and NDUFB7 and NDUFB8 and NDUFB9 and NDUFC1 and NDUFC2 and NDUFS1 and NDUFS2 and NDUFS3 and NDUFS4 and NDUFS5 and NDUFS6 and NDUFS7 and NDUFS8 and NDUFV1 and NDUFV2 and NDUFV3 and TUSC3) or (NDUFA12 and NDUFA13 and MT-ND1 and MT-ND2 and MT-ND3 and MT-ND4 and MT-ND4L and MT-ND5 and MT-ND6 and NDUFA1 and NDUFA10 and NDUFA11 and NDUFA2 and NDUFA3 and COXFA4 and NDUFA5 and NDUFA6 and NDUFA7 and NDUFA8 and NDUFA9 and NDUFAB1 and NDUFB1 and NDUFB10 and NDUFB2 and NDUFB3 and NDUFB4 and NDUFB5 and NDUFB6 and NDUFB7 and NDUFB8 and NDUFB9 and NDUFC1 and NDUFC2 and NDUFS1 and NDUFS2 and NDUFS3 and NDUFS4 and NDUFS5 and NDUFS6 and NDUFS7 and NDUFS8 and NDUFV1 and NDUFV2 and NDUFV3 and TUSC3) or (NDUFA12 and NDUFA13 and MT-ND1 and MT-ND2 and MT-ND3 and MT-ND4 and MT-ND4L and MT-ND5 and MT-ND6 and NDUFA1 and NDUFA10 and NDUFA11 and NDUFA2 and NDUFA3 and COXFA4 and NDUFA5 and NDUFA6 and NDUFA7 and NDUFA8 and NDUFA9 and NDUFAB1 and NDUFB1 and NDUFB10 and NDUFB2 and NDUFB3 and NDUFB4 and NDUFB5 and NDUFB6 and NDUFB7 and NDUFB8 and NDUFB9 and NDUFC1 and NDUFC2 and NDUFS1 and NDUFS2 and NDUFS3 and NDUFS4 and NDUFS5 and NDUFS6 and NDUFS7 and NDUFS8 and NDUFV1 and NDUFV2 and NDUFV3 and TUSC3) or (NDUFA12 and NDUFA13 and MT-ND1 and MT-ND2 and MT-ND3 and MT-ND4 and MT-ND4L and MT-ND5 and MT-ND6 and NDUFA1 and NDUFA10 and NDUFA11 and NDUFA2 and NDUFA3 and COXFA4 and NDUFA5 and NDUFA6 and NDUFA7 and NDUFA8 and NDUFA9 and NDUFAB1 and NDUFB1 and NDUFB10 and NDUFB2 and NDUFB3 and NDUFB4 and NDUFB5 and NDUFB6 and NDUFB7 and NDUFB8 and NDUFB9 and NDUFC1 and NDUFC2 and NDUFS1 and NDUFS2 and NDUFS3 and NDUFS4 and NDUFS5 and NDUFS6 and NDUFS7 and NDUFS8 and NDUFV1 and NDUFV2 and NDUFV3 and TUSC3) or (NDUFA12 and NDUFA13 and MT-ND1 and MT-ND2 and MT-ND3 and MT-ND4 and MT-ND4L and MT-ND5 and MT-ND6 and NDUFA1 and NDUFA10 and NDUFA11 and NDUFA2 and NDUFA3 and COXFA4 and NDUFA5 and NDUFA6 and NDUFA7 and NDUFA8 and NDUFA9 and NDUFAB1 and NDUFB1 and NDUFB10 and NDUFB2 and NDUFB3 and NDUFB4 and NDUFB5 and NDUFB6 and NDUFB7 and NDUFB8 and NDUFB9 and NDUFC1 and NDUFC2 and NDUFS1 and NDUFS2 and NDUFS3 and NDUFS4 and NDUFS5 and NDUFS6 and NDUFS7 and NDUFS8 and NDUFV1 and NDUFV2 and NDUFV3 and TUSC3).
- ADP [mitochondrion] + Phosphate [mitochondrion] + 4 H+ [t] -> ATP [mitochondrion] + 3 H+ [mitochondrion] + H2O [mitochondrion]. ATP synthase (four protons for one ATP) (EC 3.6.3.14), no gene assigned.
- 2 Ferricytochrome c [mitochondrion] + 2 H+ [mitochondrion] + Ubiquinol-10 [mitochondrion] -> 2 Ferrocytochrome C [mitochondrion] + Ubiquinone-10 [mitochondrion] + 4 H+ [t]. CYOR u10m, encoded by (CYC1 and MT-CYB and UQCR10 and UQCRQ and UQCR11 and UQCRB and UQCRC1 and UQCRC2 and UQCRFS1 and UQCRH) or (CYC1 and MT-CYB and UQCR10 and UQCRQ and UQCR11 and UQCRB and UQCRC1 and UQCRC2 and UQCRFS1 and UQCRH).
- 4 Ferrocytochrome C [mitochondrion] + 8 H+ [mitochondrion] + O2 [mitochondrion] -> 4 Ferricytochrome c [mitochondrion] + 2 H2O [mitochondrion] + 4 H+ [t]. Cytochromecoxidase,mitochondrialComplexIV (EC 1.9.3.1), encoded by (UQCRC1 and UQCRH and MT-CYB and UQCR11 and UQCR10 and UQCRC2 and CYC1 and UQCRFS1 and UQCRQ and UQCRB) or (UQCRC1 and UQCRH and UQCR10 and UQCR11 and MT-CYB and UQCRC2 and UQCRFS1 and CYC1 and UQCRQ and UQCRB).

Subsystem: Oxidative Phosphorylation